One subsystem of AGORA2 Mycobacterium abscessus M139, a genome-scale metabolic model of Mycobacterium abscessus M139, version 2.01: 22 reactions and 37 genes.
Reactions are grouped by the subsystem they have in other AGORA2 strains.

- Ethanol + Nicotinamide adenine dinucleotide <=> Acetaldehyde + proton + Nicotinamide adenine dinucleotide - reduced in the cytoplasm. alcohol dehydrogenase (ethanol) (EC 1.1.1.1, 1.1.1.71), encoded by Y1C_RS0100935 or Y1C_RS0108805 or Y1C_RS0116065 or Y1C_RS0112150 or Y1C_RS0108605 or Y1C_RS0116905 or Y1C_RS0105900 or Y1C_RS1000000126435.
- Acetaldehyde + Water + Nicotinamide adenine dinucleotide => Acetate + 2 proton + Nicotinamide adenine dinucleotide - reduced in the cytoplasm. Aldehyde Dehydrogenase (Acetaldehyde, NAD) (EC 1.2.1.3, 1.2.1.5), encoded by Y1C_RS0104665 or Y1C_RS0104080 or Y1C_RS0121685 or Y1C_RS0117135 or Y1C_RS0112790 or Y1C_RS0122510 or Y1C_RS0116495 or Y1C_RS0112205.
- Acetate + ATP + Coenzyme A => Acetyl-CoA + AMP + Diphosphate in the cytoplasm. Acetyl Coenzyme A Synthetase (EC 6.2.1.1), encoded by Y1C_RS0120170.
- D-Glycerate 2-phosphate <=> Water + Phosphoenolpyruvate in the cytoplasm. Enolase (EC 4.2.1.11), encoded by 1175632.3.4156_3.peg or 1175632.3.4572_3.peg.
- ADP + proton + Phosphoenolpyruvate => ATP + Pyruvate in the cytoplasm. Pyruvate Kinase (EC 2.7.1.40), encoded by 1175632.3.1078_36.peg.
- ATP + D-Glucose 1-phosphate + proton => ADP alpha-D-glucoside(2-) + Diphosphate in the cytoplasm. glucose-1-phosphate adenylyltransferase (EC 2.7.7.27), encoded by Y1C_RS0123395 and unknown gene.
- dihydrolipoamide + Nicotinamide adenine dinucleotide => proton + lipoamide + Nicotinamide adenine dinucleotide - reduced in the cytoplasm. pyruvate dehydrogenase (dihydrolipoamide dehydrogenase) (EC 1.8.1.4), encoded by Y1C_RS0102195 or Y1C_RS0121730.
- GTP + Oxaloacetate => Carbon dioxide + GDP + Phosphoenolpyruvate in the cytoplasm. Phosphoenolpyruvate Carboxykinase (GTP) (EC 4.1.1.32), encoded by 1175632.3.3328_21.peg.
- ATP + D-Tagatose 6-phosphate => ADP + proton + D-Tagatose 1,6-biphosphate in the cytoplasm. Phosphofructokinase (EC 2.7.1.11), encoded by Y1C_RS0100600.
- D-Glycerate 2-phosphate <=> 3-Phospho-D-glycerate in the cytoplasm. Phosphoglycerate Mutase (EC 5.4.2.1, 5.4.2.11, 5.4.2.12), encoded by 1175632.3.1705_33.peg or 1175632.3.4437_33.peg.
- 3-Phospho-D-glycerate + ATP <=> 3-Phospho-D-glyceroyl phosphate + ADP in the cytoplasm. Phosphoglycerate Kinase (EC 2.7.2.3), encoded by 1175632.3.943_30.peg.
- 3-Phospho-D-glyceroyl phosphate + Water => 3-Phospho-D-glycerate + proton + hydrogenphosphate in the cytoplasm. Acylphosphatase (EC 3.6.1.7), encoded by Y1C_RS1000000126080.
- Glyceraldehyde 3-phosphate + Nicotinamide adenine dinucleotide + hydrogenphosphate <=> 3-Phospho-D-glyceroyl phosphate + proton + Nicotinamide adenine dinucleotide - reduced in the cytoplasm. Glyceraldehyde-3-Phosphate Dehydrogenase (EC 1.2.1.12, 1.2.1.59), encoded by 1175632.3.942_11.peg.
- D-Glucose 1-phosphate <=> D-Glucose 6-phosphate in the cytoplasm. Phosphoglucomutase (EC 5.4.2.2, 5.4.2.5, 5.4.2.8), encoded by Y1C_RS0101200.
- D-Glucose 6-phosphate <=> beta-D-glucose 6-phosphate in the cytoplasm. alpha-D-Glucose 6-phosphate ketol-isomerase (EC 5.3.1.9), encoded by Y1C_RS0111720.
- beta-D-glucose 6-phosphate <=> D-Fructose 6-phosphate in the cytoplasm. beta-D-Glucose 6-phosphate ketol-isomerase (EC 5.3.1.9), encoded by Y1C_RS0111720.
- ATP + D-Fructose 6-phosphate => ADP + D-Fructose 1,6-bisphosphate + proton in the cytoplasm. Phosphofructokinase (EC 2.7.1.11), encoded by 1175632.3.116_22.peg.
- D-Fructose 1,6-bisphosphate <=> Dihydroxyacetone phosphate + Glyceraldehyde 3-phosphate in the cytoplasm. Fructose-Bisphosphate Aldolase (EC 4.1.2.13), encoded by 1175632.3.4214_5.peg.
- Dihydroxyacetone phosphate <=> Glyceraldehyde 3-phosphate in the cytoplasm. Triose-Phosphate Isomerase (EC 5.3.1.1), encoded by 1175632.3.944_45.peg.
- D-Fructose 1,6-bisphosphate + Water => D-Fructose 6-phosphate + hydrogenphosphate in the cytoplasm. Fructose-Bisphosphatase (EC 3.1.3.11), encoded by 1175632.3.4483_10.peg.
- D-Glucose 6-phosphate <=> D-Fructose 6-phosphate in the cytoplasm. Glucose-6-Phosphate Isomerase (EC 5.3.1.9), encoded by 1175632.3.2342_27.peg.
- D-Glyceraldehyde + Water + Nicotinamide adenine dinucleotide <=> D-glycerate + 2 proton + Nicotinamide adenine dinucleotide - reduced in the cytoplasm. D-Glyceraldehyde:NAD+ Oxidoreductase Ec:1.2.1.3, encoded by Y1C_RS0112790 or Y1C_RS0122510 or Y1C_RS0112205 or Y1C_RS0116495 or Y1C_RS0117135 or Y1C_RS0104080 or Y1C_RS0121685 or Y1C_RS0104665.

Genes: Y1C_RS0120170, Y1C_RS1000000126080, Y1C_RS0100935, Y1C_RS0108805, Y1C_RS0116065, Y1C_RS0112150, Y1C_RS0108605, Y1C_RS0116905, Y1C_RS0105900, Y1C_RS1000000126435, Y1C_RS0104665, Y1C_RS0104080, Y1C_RS0121685, Y1C_RS0117135, Y1C_RS0112790, Y1C_RS0122510, Y1C_RS0116495, Y1C_RS0112205, 1175632.3.4156_3.peg, 1175632.3.4572_3.peg, 1175632.3.4214_5.peg, 1175632.3.4483_10.peg, Y1C_RS0111720, 1175632.3.942_11.peg, Y1C_RS0123395, Y1C_RS0102195, Y1C_RS0121730, 1175632.3.3328_21.peg, 1175632.3.116_22.peg, Y1C_RS0100600, 1175632.3.2342_27.peg, 1175632.3.943_30.peg, 1175632.3.1705_33.peg, 1175632.3.4437_33.peg, Y1C_RS0101200, 1175632.3.1078_36.peg, 1175632.3.944_45.peg

Subsystem: Glycolysis/gluconeogenesis